# Ubiquinone and other terpenoid-quinone biosynthesis - Shewanella sp. MR-4
KEGG pathway she00130
Organism: Shewanella sp. MR-4 (Prokaryotes > Bacteria > other Gammaproteobacteria > Shewanella)
Derived from the reference map by orthology, which does not show that the pathway is active here.
Class: Metabolism > Metabolism of cofactors and vitamins

Ubiquinone (UQ), also called coenzyme Q, and plastoquinone (PQ) are electron carriers in oxidative phosphorylation and photosynthesis, respectively. The quinoid nucleus of ubiquinone is derived from the shikimate pathway; 4-hydroxybenzoate is directly formed from chorismate in bacteria, while it can be formed from either chorismate or tyrosine in yeast. The following biosynthesis of terpenoid moiety involves reactions of prenylation, decarboxylation, and three hydroxylations alternating with three methylations. The order of these reactions are somewhat different between bacteria and yeast. Phylloquinone (vitamin K1), menaquinone (vitamin K2), and tocopherol (vitamin E) are fat-soluble vitamins. Phylloquinone is a compound present in all photosynthetic plants serving as a cofactor for photosystem I-mediated electron transport. Menaquinone is an obligatory component of the electron-transfer pathway in bacteria.

Menaquinone biosynthesis, chorismate (+ polyprenyl-PP) => menaquinol (module M00116, complete in this genome):
1) Chorismate <=> Isochorismate (R01717, EC 5.4.4.2). Catalysed by menaquinone-specific isochorismate synthase: Shewmr4_3868.
2) Isochorismate => 2-Succinyl-5-enolpyruvyl-6-hydroxy-3-cyclohexene-1-carboxylate. Isochorismate + 2-Oxoglutarate <=> 2-Succinyl-5-enolpyruvyl-6-hydroxy-3-cyclohexene-1-carboxylate + CO2 (R08165, EC 2.2.1.9). Catalysed by 2-succinyl-5-enolpyruvyl-6-hydroxy-3-cyclohexene-1-carboxylate synthase: Shewmr4_3767.
3) 2-Succinyl-5-enolpyruvyl-6-hydroxy-3-cyclohexene-1-carboxylate => (1R,6R)-6-Hydroxy-2-succinylcyclohexa-2,4-diene-1-carboxylate. 2-Succinyl-5-enolpyruvyl-6-hydroxy-3-cyclohexene-1-carboxylate <=> (1R,6R)-6-Hydroxy-2-succinylcyclohexa-2,4-diene-1-carboxylate + Pyruvate (R08166, EC 4.2.99.20). Catalysed by 2-succinyl-6-hydroxy-2,4-cyclohexadiene-1-carboxylate synthase: Shewmr4_3768.
4) (1R,6R)-6-Hydroxy-2-succinylcyclohexa-2,4-diene-1-carboxylate => 2-Succinylbenzoate. 2-Succinylbenzoate + H2O <=> (1R,6R)-6-Hydroxy-2-succinylcyclohexa-2,4-diene-1-carboxylate (R04031, EC 4.2.1.113). Catalysed by o-succinylbenzoate synthase: Shewmr4_3769.
5) 2-Succinylbenzoate => 2-Succinylbenzoyl-CoA. ATP + 2-Succinylbenzoate + CoA <=> AMP + Diphosphate + 2-Succinylbenzoyl-CoA (R04030, EC 6.2.1.26). Catalysed by o-succinylbenzoate---CoA ligase: Shewmr4_3770.
6) 2-Succinylbenzoyl-CoA <=> 1,4-Dihydroxy-2-naphthoyl-CoA. 2-Succinylbenzoyl-CoA <=> 1,4-Dihydroxy-2-naphthoyl-CoA + H2O (R07263, EC 4.1.3.36). Catalysed by naphthoate synthase: Shewmr4_3918.
7) 1,4-Dihydroxy-2-naphthoyl-CoA => 1,4-Dihydroxy-2-naphthoate. 1,4-Dihydroxy-2-naphthoyl-CoA + H2O <=> 1,4-Dihydroxy-2-naphthoate + CoA (R07262, EC 3.1.2.28). Catalysed by 1,4-dihydroxy-2-naphthoyl-CoA hydrolase: Shewmr4_3031.
8) 1,4-Dihydroxy-2-naphthoate + all-trans-Polyprenyl diphosphate => Demethylmenaquinol. all-trans-Polyprenyl diphosphate + 1,4-Dihydroxy-2-naphthoate <=> Demethylmenaquinol + Diphosphate + CO2 (R10757, EC 2.5.1.74). Catalysed by 1,4-dihydroxy-2-naphthoate polyprenyltransferase: Shewmr4_1617.
9) Demethylmenaquinol => Menaquinol. Demethylmenaquinol + S-Adenosyl-L-methionine <=> Menaquinol + S-Adenosyl-L-homocysteine (R09736, EC 2.1.1.163). Catalysed by demethylmenaquinone methyltransferase / 2-methoxy-6-polyprenyl-1,4-benzoquinol methylase: Shewmr4_3551.

Ubiquinone biosynthesis, prokaryotes, chorismate (+ polyprenyl-PP) => ubiquinol (module M00117, complete in this genome):
1) Chorismate <=> 4-Hydroxybenzoate. 4-Hydroxybenzoate + Pyruvate <=> Chorismate (R01302, EC 4.1.3.40). Catalysed by chorismate lyase: Shewmr4_0126.
2) 4-Hydroxybenzoate + all-trans-Polyprenyl diphosphate => 4-Hydroxy-3-polyprenylbenzoate. all-trans-Polyprenyl diphosphate + 4-Hydroxybenzoate <=> 4-Hydroxy-3-polyprenylbenzoate + Diphosphate (R05000, EC 2.5.1.39). Catalysed by 4-hydroxybenzoate polyprenyltransferase: Shewmr4_0474.
3) 4-Hydroxy-3-polyprenylbenzoate => 2-Polyprenylphenol. 2-Polyprenylphenol + CO2 <=> 4-Hydroxy-3-polyprenylbenzoate (R04985, EC 4.1.1.98). Catalysed by 4-hydroxy-3-polyprenylbenzoate decarboxylase: Shewmr4_0506; flavin prenyltransferase: Shewmr4_3146.
4) 2-Polyprenylphenol => 2-Polyprenyl-6-hydroxyphenol. 2-Polyprenylphenol + NADPH + H+ + Oxygen <=> 2-Polyprenyl-6-hydroxyphenol + NADP+ + H2O (R08768, EC 1.14.13.240). Catalysed by 2-polyprenylphenol 6-hydroxylase: Shewmr4_3332.
5) 2-Polyprenyl-6-hydroxyphenol => 2-Polyprenyl-6-methoxyphenol. 2-Polyprenyl-6-hydroxyphenol + S-Adenosyl-L-methionine <=> 2-Polyprenyl-6-methoxyphenol + S-Adenosyl-L-homocysteine (R08769, EC 2.1.1.222). Catalysed by 2-polyprenyl-6-hydroxyphenyl methylase / 3-demethylubiquinone-9 3-methyltransferase: Shewmr4_1918.
6) 2-Polyprenyl-6-methoxyphenol => 2-Methoxy-6-all-trans-polyprenyl-1,4-benzoquinol. 2-Polyprenyl-6-methoxyphenol + Oxygen <=> 2-Methoxy-6-all-trans-polyprenyl-1,4-benzoquinol + H2O (R12658, EC 1.14.13.-). Catalysed by 2-octaprenyl-6-methoxyphenol hydroxylase: Shewmr4_3333.
7) 2-Methoxy-6-all-trans-polyprenyl-1,4-benzoquinol => 5-Methoxy-2-methyl-3-(all-trans-polyprenyl)benzene-1,4-diol. S-Adenosyl-L-methionine + 2-Methoxy-6-all-trans-polyprenyl-1,4-benzoquinol <=> S-Adenosyl-L-homocysteine + 5-Methoxy-2-methyl-3-(all-trans-polyprenyl)benzene-1,4-diol (R09737, EC 2.1.1.201). Catalysed by demethylmenaquinone methyltransferase / 2-methoxy-6-polyprenyl-1,4-benzoquinol methylase: Shewmr4_3551.
8) 5-Methoxy-2-methyl-3-(all-trans-polyprenyl)benzene-1,4-diol => 3-Demethylubiquinol. 5-Methoxy-2-methyl-3-(all-trans-polyprenyl)benzene-1,4-diol + Reduced acceptor + Oxygen <=> 3-Demethylubiquinol + Acceptor + H2O (R12067, EC 1.14.99.60). Catalysed by 3-demethoxyubiquinol 3-hydroxylase: Shewmr4_1006.
9) 3-Demethylubiquinol => Ubiquinol. S-Adenosyl-L-methionine + 3-Demethylubiquinol <=> S-Adenosyl-L-homocysteine + Ubiquinol (R12657, EC 2.1.1.64). Catalysed by 2-polyprenyl-6-hydroxyphenyl methylase / 3-demethylubiquinone-9 3-methyltransferase: Shewmr4_1918.

Further reactions:
- Phylloquinone => Phylloquinol. Phylloquinone + NADH + H+ <=> Phylloquinol + NAD+ (R03816, EC 1.6.5.2). Catalysed by NAD(P)H dehydrogenase (quinone): Shewmr4_0086.
- Links 2-Polyprenyl-3-methyl-6-methoxy-1,4-benzoquinone and 2-Polyprenyl-3-methyl-5-hydroxy-6-methoxy-1,4-benzoquinone. 2-Polyprenyl-3-methyl-6-methoxy-1,4-benzoquinone + Reduced acceptor + Oxygen <=> 2-Polyprenyl-3-methyl-5-hydroxy-6-methoxy-1,4-benzoquinone + Acceptor + H2O (R08775, EC 1.14.13.-). Catalysed by 3-demethoxyubiquinol 3-hydroxylase: Shewmr4_1006.
- Menaquinone => Menaquinol. Menaquinone + H+ + NADH <=> Menaquinol + NAD+ (R02964, EC 1.6.5.2). Catalysed by NAD(P)H dehydrogenase (quinone): Shewmr4_0086.
- 3-(4-Hydroxyphenyl)pyruvate => Homogentisate. 3-(4-Hydroxyphenyl)pyruvate + Oxygen <=> Homogentisate + CO2 (R02521, EC 1.13.11.27). Catalysed by 4-hydroxyphenylpyruvate dioxygenase: Shewmr4_2292.
- 2-Polyprenyl-6-methoxyphenol + Oxygen <=> 2-Polyprenyl-6-methoxy-1,4-benzoquinone + H2O (R08773, EC 1.14.13.-). Catalysed by 2-octaprenyl-6-methoxyphenol hydroxylase: Shewmr4_3333.
- 2-Polyprenyl-6-methoxy-1,4-benzoquinone + S-Adenosyl-L-methionine <=> 2-Polyprenyl-3-methyl-6-methoxy-1,4-benzoquinone + S-Adenosyl-L-homocysteine (R08774). Catalysed by demethylmenaquinone methyltransferase / 2-methoxy-6-polyprenyl-1,4-benzoquinol methylase: Shewmr4_3551.

Compounds on the reference map, across all species:
L-Tyrosine; 4-Hydroxybenzoate; p-Coumaroyl-CoA; Chorismate; Geranyl diphosphate; Geranylgeranyl diphosphate; Ubiquinol; trans-Cinnamate; Homogentisate; 4-Coumarate; Menaquinone; Isochorismate; 3-(4-Hydroxyphenyl)pyruvate; Phylloquinone; alpha-Tocopherol; gamma-Tocopherol; 2-Succinylbenzoate; 4-Hydroxybenzoyl-CoA; 2-Succinylbenzoyl-CoA; Phylloquinol; 1,4-Dihydroxy-2-naphthoate; (R)-3-(4-Hydroxyphenyl)lactate; 4-(beta-D-Glucosyloxy)benzoate; all-trans-Nonaprenyl diphosphate; Phytyl diphosphate; 2-Polyprenylphenol; (1R,6R)-6-Hydroxy-2-succinylcyclohexa-2,4-diene-1-carboxylate; Menaquinol; all-trans-Polyprenyl diphosphate; 4-Hydroxy-3-polyprenylbenzoate; Vitamin K1 epoxide; Spirodilactone; Geranylhydroquinone; 2-Phytyl-1,4-naphthoquinone; delta-Tocopherol; beta-Tocopherol; alpha-Tocotrienol; beta-Tocotrienol; gamma-Tocotrienol; delta-Tocotrienol; 1,4-Dihydroxy-2-naphthoyl-CoA; 2-Methyl-6-phytylquinol; 2,3-Dimethyl-5-phytylquinol; 2-Succinyl-5-enolpyruvyl-6-hydroxy-3-cyclohexene-1-carboxylate; Plastoquinol-9; Futalosine; Dehypoxanthine futalosine; Cyclic dehypoxanthine futalosine; 1,4-Dihydroxy-6-naphthoate; Shikonin; 2-Polyprenyl-6-hydroxyphenol; 2-Polyprenyl-6-methoxyphenol; 3,4-Dihydroxy-5-polyprenylbenzoate; 3-Methoxy-4-hydroxy-5-polyprenylbenzoate; 2-Methyl-6-solanyl-1,4-benzoquinol; Geranyl-hydroxybenzoate; 3''-Hydroxy-geranylhydroquinone; Deoxyshikonin; Dihydroechinofuran; Dihydroshikonofuran; Demethylmenaquinol; 2-Methoxy-6-all-trans-polyprenyl-1,4-benzoquinol; 5-Methoxy-2-methyl-3-(all-trans-polyprenyl)benzene-1,4-diol; 2,3-Epoxymenaquinone; 6-Geranylgeranyl-2-methylbenzene-1,4-diol; 6-Geranylgeranyl-2,3-dimethylbenzene-1,4-diol; 3-[(1-Carboxyvinyl)oxy]benzoate; 6-Amino-6-deoxyfutalosine; Demethylphylloquinol; 3-Demethylubiquinol; 2-Carboxy-1,4-naphthoquinone

Modules complete in this genome:
- Menaquinone biosynthesis, chorismate (+ polyprenyl-PP) => menaquinol (M00116)
- Ubiquinone biosynthesis, prokaryotes, chorismate (+ polyprenyl-PP) => ubiquinol (M00117)
- Ubiquinone biosynthesis, O2-independent, prokaryotes, chorismate (+ polyprenyl-PP) => ubiquinol (M00989)

Related pathways:
- Oxidative phosphorylation; Phenylalanine, tyrosine and tryptophan biosynthesis; Terpenoid backbone biosynthesis
